Carnitine shuttle in an organism or community that the file does not name
Subsystem of Skeletal Muscle ['T1(81446)'] (ACabbia/tissueModels-distance), a genome-scale metabolic model of an organism or community that the file does not name. It holds 80 reactions and 6 genes.
The model file names no subsystems; reactions are grouped by the subsystem or pathway that their identifiers have in BiGG, VMH, KEGG or MetaCyc, so a group may be only a fragment of its pathway.

1. carnitine O-aceyltransferase, peroxisomal (CSNAT3x)
   (R)-carnitine + propionyl-CoA(4-) <=> coenzyme A(4-) + O-propanoylcarnitine  (peroxisome)
   Genes: HGNC:2342

2. transport into the cytosol from peroxisome (carnitine) (PCRNtc)
   O-propanoylcarnitine [peroxisome] => O-propanoylcarnitine [cytoplasm]

3. transport into the mitochondria from cytosol (carnitine) (PCRNtm)
   O-propanoylcarnitine [cytoplasm] => O-propanoylcarnitine [mitochondrion]
   Genes: HGNC:1421

4. carnitine O-aceyltransferase, mitochondrial (CSNAT2m)
   coenzyme A(4-) + O-propanoylcarnitine <=> (R)-carnitine + propionyl-CoA(4-)  (mitochondrion)
   Genes: HGNC:2342

5. 2,6 dimethylheptanoly CoA carnitine transferase (DMHPTCRNCPT2)
   coenzyme A(4-) + 2,6 dimethylheptanoyl carnitine <=> (R)-carnitine + 2,6-dimethylheptanoyl-CoA(4-)  (mitochondrion)

6. carnitine/acylcarnitine translocase (ARACHCRNt)
   arachidyl carnitine [cytoplasm] + (R)-carnitine [mitochondrion] => arachidyl carnitine [mitochondrion] + (R)-carnitine [cytoplasm]
   Genes: HGNC:1421

7. carnitine acyltransferase II (ARACHCPT2)
   arachidyl carnitine + coenzyme A(4-) => icosanoyl-CoA + (R)-carnitine  (mitochondrion)
   Genes: HGNC:2330

8. carnitine/acylcarnitine translocase (C160CRNt)
   (R)-carnitine [mitochondrion] + O-palmitoyl-L-carnitine [cytoplasm] => (R)-carnitine [cytoplasm] + O-palmitoyl-L-carnitine [mitochondrion]
   Genes: HGNC:1421

9. carnitine O-palmitoyltransferase (ADRNCPT1)
   (7Z,10Z,13Z,16Z)-docosatetraenoyl-CoA(4-) + (R)-carnitine => Adrenyl carnitine + coenzyme A(4-)  (cytoplasm)
   Genes: HGNC:18540 or HGNC:2328 or HGNC:2329

10. transport into the mitochondria (carnitine) (ADRNCRNt)
   Adrenyl carnitine [cytoplasm] => Adrenyl carnitine [mitochondrion]
   Genes: HGNC:1421

11. carnitine transferase (ADRNCPT2)
   Adrenyl carnitine + coenzyme A(4-) => (7Z,10Z,13Z,16Z)-docosatetraenoyl-CoA(4-) + (R)-carnitine  (mitochondrion)
   Genes: HGNC:2330

12. carnitine/acylcarnitine translocase (C180CRNt)
   (R)-carnitine [mitochondrion] + stearoylcarnitine [cytoplasm] => (R)-carnitine [cytoplasm] + stearoylcarnitine [mitochondrion]
   Genes: HGNC:1421

13. carnitine acyltransferase I (ARACHCPT1)
   icosanoyl-CoA + (R)-carnitine => arachidyl carnitine + coenzyme A(4-)  (cytoplasm)
   Genes: HGNC:18540 or HGNC:2328 or HGNC:2329

14. carnitine O-acetyltransferase (CSNATr), EC 2.3.1.7
   acetyl-CoA(4-) + (R)-carnitine <=> O-acetyl-L-carnitine + coenzyme A(4-)  (cytoplasm)
   Genes: HGNC:2342

15. DMNONCOACRNCPT1
   (R)-carnitine + 4,8 dimethylnonanoyl-CoA <=> coenzyme A(4-) + O-(4,8-dimethylnonanoyl)carnitine  (cytoplasm)

16. 4,8 dimethylnonanoyl carnitine transport (mitochondria) (DMNONCRNt)
   O-(4,8-dimethylnonanoyl)carnitine [cytoplasm] <=> O-(4,8-dimethylnonanoyl)carnitine [mitochondrion]

17. carnitine acyltransferase I (C160CPT1), EC 2.3.1.21
   (R)-carnitine + palmitoyl-CoA(4-) => coenzyme A(4-) + O-palmitoyl-L-carnitine  (cytoplasm)
   Genes: HGNC:18540 or HGNC:2328 or HGNC:2329

18. production of palmitoleoylcarnitine (C161CPT1)
   (R)-carnitine + (E)-hexadec-2-enoyl-CoA(4-) => coenzyme A(4-) + O-palmitoleoylcarnitine  (cytoplasm)
   Genes: HGNC:18540 or HGNC:2328 or HGNC:2329

19. C161 transport into the mitochondria (C161CRNt)
   O-palmitoleoylcarnitine [cytoplasm] => O-palmitoleoylcarnitine [mitochondrion]
   Genes: HGNC:1421

20. transport of Hexadecenoyl-CoA into mitochondrial matrix (C161CPT2)
   coenzyme A(4-) + O-palmitoleoylcarnitine => (R)-carnitine + (E)-hexadec-2-enoyl-CoA(4-)  (mitochondrion)
   Genes: HGNC:2330

21. carnitine/acylcarnitine translocase (TTDCRNt)
   (R)-carnitine [mitochondrion] + O-tetradecanoyl-L-carnitine [cytoplasm] => (R)-carnitine [cytoplasm] + O-tetradecanoyl-L-carnitine [mitochondrion]
   Genes: HGNC:1421

22. carnitine O-palmitoyltransferase (C161CPT12)
   (R)-carnitine + (E)-hexadec-2-enoyl-CoA(4-) => coenzyme A(4-) + trans-Hexadec-2-enoyl carnitine  (cytoplasm)
   Genes: HGNC:18540 or HGNC:2328 or HGNC:2329

23. C161 transport into the mitochondria (C161CRN2t)
   trans-Hexadec-2-enoyl carnitine [cytoplasm] => trans-Hexadec-2-enoyl carnitine [mitochondrion]
   Genes: HGNC:1421

24. C161 transport into the mitochondria (C161CPT22)
   coenzyme A(4-) + trans-Hexadec-2-enoyl carnitine => (R)-carnitine + (E)-hexadec-2-enoyl-CoA(4-)  (mitochondrion)
   Genes: HGNC:2330

25. carnitine acyltransferase I (C180CPT1)
   (R)-carnitine + stearoyl-CoA(4-) => coenzyme A(4-) + stearoylcarnitine  (cytoplasm)
   Genes: HGNC:18540 or HGNC:2328 or HGNC:2329

26. transport of Octadecenoyl-CoA into mitochondrial matrix (C181CPT1)
   (R)-carnitine + oleoyl-CoA(4-) => coenzyme A(4-) + (9E)-octadec-9-enoylcarnitine  (cytoplasm)
   Genes: HGNC:18540 or HGNC:2329 or HGNC:2328 or HGNC:2329 or HGNC:2329 or HGNC:2329

27. transport into the mitochondria (carnitine) (ELAIDCRNt)
   (9E)-octadec-9-enoylcarnitine [cytoplasm] => (9E)-octadec-9-enoylcarnitine [mitochondrion]
   Genes: HGNC:1421

28. transport of Octadecenoyl-CoA into mitochondrial matrix (C181CPT2)
   coenzyme A(4-) + (9E)-octadec-9-enoylcarnitine => (R)-carnitine + oleoyl-CoA(4-)  (mitochondrion)
   Genes: HGNC:2330

29. carnitine transferase (ELAIDCPT2)
   coenzyme A(4-) + (9E)-octadec-9-enoylcarnitine => (R)-carnitine + trans-2-octadecenoyl-CoA  (mitochondrion)
   Genes: HGNC:2330

30. carnitine C20:4 transferase (C204CPT1)
   arachidonoyl-CoA(4-) + (R)-carnitine => C20:4 carnitine + coenzyme A(4-)  (cytoplasm)
   Genes: HGNC:18540 or HGNC:2328 or HGNC:2329

31. arachidonic acid transport into the mitochondria (C204CRNt)
   C20:4 carnitine [cytoplasm] => C20:4 carnitine [mitochondrion]
   Genes: HGNC:1421

32. arachidonic acid transport into the mitochondria (C204CPT2)
   C20:4 carnitine + coenzyme A(4-) => arachidonoyl-CoA(4-) + (R)-carnitine  (mitochondrion)
   Genes: HGNC:2330

33. carnitine C22:6 transferase (C226CPT1)
   docosahexaenoyl-CoA(4-) + (R)-carnitine => cervonyl carnitine + coenzyme A(4-)  (cytoplasm)
   Genes: HGNC:18540 or HGNC:2328 or HGNC:2329

34. C226 transport into the mitochondria (C226CRNt)
   cervonyl carnitine [cytoplasm] => cervonyl carnitine [mitochondrion]

35. C226 transport into the mitochondria (C226CPT2)
   cervonyl carnitine + coenzyme A(4-) => docosahexaenoyl-CoA(4-) + (R)-carnitine  (mitochondrion)
   Genes: HGNC:2330

36. carnitine O-palmitoyltransferase (DCSPTN1CPT1)
   (R)-carnitine + docosa-4,7,10,13,16-pentaenoyl coenzyme A => coenzyme A(4-) + docosa-4,7,10,13,16-pentaenoyl carnitine  (cytoplasm)
   Genes: HGNC:18540 or HGNC:2328 or HGNC:2329

37. transport into the mitochondria (carnitine) (DCSPTN1CRNt)
   docosa-4,7,10,13,16-pentaenoyl carnitine [cytoplasm] => docosa-4,7,10,13,16-pentaenoyl carnitine [mitochondrion]
   Genes: HGNC:1421

38. carnitine transferase (DCSPTN1CPT2)
   coenzyme A(4-) + docosa-4,7,10,13,16-pentaenoyl carnitine => (R)-carnitine + docosa-4,7,10,13,16-pentaenoyl coenzyme A  (mitochondrion)
   Genes: HGNC:2330

39. carnitine O-palmitoyltransferase (DLNLCGCPT1)
   (R)-carnitine + all-cis-icosa-8,11,14-trienoyl-CoA => coenzyme A(4-) + dihomo-gamma-linolenyl carnitine  (cytoplasm)
   Genes: HGNC:18540 or HGNC:2328 or HGNC:2329

40. transport into the mitochondria (carnitine) (DLNLCGCRNt)
   dihomo-gamma-linolenyl carnitine [cytoplasm] => dihomo-gamma-linolenyl carnitine [mitochondrion]
   Genes: HGNC:1421

41. carnitine transferase (DLNLCGCPT2)
   coenzyme A(4-) + dihomo-gamma-linolenyl carnitine => (R)-carnitine + all-cis-icosa-8,11,14-trienoyl-CoA  (mitochondrion)
   Genes: HGNC:2330

42. carnitine O-palmitoyltransferase (EICOSTETCPT1)
   (R)-carnitine + (8Z,11Z,14Z,17Z)-icosatetraenoyl-CoA(4-) => coenzyme A(4-) + Eicosatetranoyl carnitine  (cytoplasm)
   Genes: HGNC:18540 or HGNC:2328 or HGNC:2329

43. transport into the mitochondria (carnitine) (EICOSTETCRNt)
   Eicosatetranoyl carnitine [cytoplasm] => Eicosatetranoyl carnitine [mitochondrion]
   Genes: HGNC:1421

44. carnitine transferase (EICOSTETCPT2)
   coenzyme A(4-) + Eicosatetranoyl carnitine => (R)-carnitine + (8Z,11Z,14Z,17Z)-icosatetraenoyl-CoA(4-)  (mitochondrion)
   Genes: HGNC:2330

45. carnitine O-palmitoyltransferase (ELAIDCPT1)
   (R)-carnitine + trans-2-octadecenoyl-CoA => coenzyme A(4-) + (9E)-octadec-9-enoylcarnitine  (cytoplasm)
   Genes: HGNC:18540 or HGNC:2328 or HGNC:2329

46. carnitine fatty-acyl transferase (HPDCACRNCPT1)
   (R)-carnitine + heptadecanoyl coa => coenzyme A(4-) + heptadecanoyl carnitine  (cytoplasm)
   Genes: HGNC:18540 or HGNC:2328 or HGNC:2329

47. heptadecanoate transport into the mitochondria (HPDCACRNt)
   heptadecanoyl carnitine [cytoplasm] => heptadecanoyl carnitine [mitochondrion]
   Genes: HGNC:1421

48. heptadecanoate transport into the mitochondria (HPDCACRNCPT2)
   coenzyme A(4-) + heptadecanoyl carnitine => (R)-carnitine + heptadecanoyl coa  (mitochondrion)
   Genes: HGNC:2330

49. carnitine O-palmitoyltransferase (LNELDCCPT1)
   (R)-carnitine + linoelaidyl coenzyme A => coenzyme A(4-) + O-linoelaidylcarnitine  (cytoplasm)
   Genes: HGNC:18540 or HGNC:2328 or HGNC:2329

50. transport into the mitochondria (carnitine) (LNELDCCRNt)
   O-linoelaidylcarnitine [cytoplasm] => O-linoelaidylcarnitine [mitochondrion]
   Genes: HGNC:1421

51. carnitine transferase (LNELDCCPT2)
   coenzyme A(4-) + O-linoelaidylcarnitine => (R)-carnitine + linoelaidyl coenzyme A  (mitochondrion)
   Genes: HGNC:2330

52. carnitine O-palmitoyltransferase (LNLCCPT1)
   (R)-carnitine + linoleoyl-CoA => coenzyme A(4-) + O-linoleoylcarnitine  (cytoplasm)
   Genes: HGNC:18540 or HGNC:2328 or HGNC:2329

53. transport into the mitochondria (carnitine) (LNLCCRNt)
   O-linoleoylcarnitine [cytoplasm] => O-linoleoylcarnitine [mitochondrion]

54. carnitine transferase (LNLCCPT2)
   coenzyme A(4-) + O-linoleoylcarnitine => (R)-carnitine + linoleoyl-CoA  (mitochondrion)
   Genes: HGNC:2330

55. carnitine O-palmitoyltransferase (LNLNCACPT1)
   (R)-carnitine + alpha-linolenoyl-CoA => coenzyme A(4-) + alpha-linolenyl carnitine  (cytoplasm)
   Genes: HGNC:18540 or HGNC:2328 or HGNC:2329

56. transport into the mitochondria (carnitine) (LNLNCACRNt)
   alpha-linolenyl carnitine [cytoplasm] => alpha-linolenyl carnitine [mitochondrion]
   Genes: HGNC:1421

57. carnitine transferase (LNLNCACPT2)
   coenzyme A(4-) + alpha-linolenyl carnitine => (R)-carnitine + alpha-linolenoyl-CoA  (mitochondrion)
   Genes: HGNC:2330

58. carnitine O-palmitoyltransferase (LNLNCGCPT1)
   (R)-carnitine + gamma-linolenoyl-CoA(4-) => coenzyme A(4-) + gamma-linolenyl carnitine  (cytoplasm)
   Genes: HGNC:18540 or HGNC:2328 or HGNC:2329

59. transport into the mitochondria (carnitine) (LNLNCGCRNt)
   gamma-linolenyl carnitine [cytoplasm] => gamma-linolenyl carnitine [mitochondrion]
   Genes: HGNC:1421

60. carnitine transferase (LNLNCGCPT2)
   coenzyme A(4-) + gamma-linolenyl carnitine => (R)-carnitine + gamma-linolenoyl-CoA(4-)  (mitochondrion)
   Genes: HGNC:2330

61. carnitine fatty-acyl transferase (PTDCACRNCPT1)
   (R)-carnitine + pentadecanoyl Coenzyme A => coenzyme A(4-) + pendtadenoyl carnitine  (cytoplasm)
   Genes: HGNC:18540 or HGNC:2328 or HGNC:2329

62. pentadecanoate transport into the mitochondria (PTDCACRNt)
   pendtadenoyl carnitine [cytoplasm] => pendtadenoyl carnitine [mitochondrion]
   Genes: HGNC:1421

63. pentadecanoate transport into the mitochondria (PTDCACRNCPT2)
   coenzyme A(4-) + pendtadenoyl carnitine => (R)-carnitine + pentadecanoyl Coenzyme A  (mitochondrion)
   Genes: HGNC:2330

64. carnitine fatty-acyl transferase (RTOTALCRNCPT1)
   fatty acyl-CoA + (R)-carnitine => O-acyl-L-carnitine + coenzyme A(4-) + 4 proton  (cytoplasm)
   Genes: HGNC:18540 or HGNC:2328 or HGNC:2329

65. R group transport into the mitochondria (RTOTALCRNt)
   O-acyl-L-carnitine [cytoplasm] => O-acyl-L-carnitine [mitochondrion]
   Genes: HGNC:1421

66. R group transport into the mitochondria (RTOTALCRNCPT2)
   O-acyl-L-carnitine + coenzyme A(4-) + 4 proton => fatty acyl-CoA + (R)-carnitine  (mitochondrion)
   Genes: HGNC:2330

67. carnitine O-palmitoyltransferase (STRDNCCPT1)
   (R)-carnitine + (6Z,9Z,12Z,15Z)-octadecatetraenoyl-CoA(4-) => coenzyme A(4-) + stearidonyl carnitine  (cytoplasm)
   Genes: HGNC:18540 or HGNC:2328 or HGNC:2329

68. transport into the mitochondria (carnitine) (STRDNCCRNt)
   stearidonyl carnitine [cytoplasm] => stearidonyl carnitine [mitochondrion]
   Genes: HGNC:1421

69. carnitine transferase (STRDNCCPT2)
   coenzyme A(4-) + stearidonyl carnitine => (R)-carnitine + (6Z,9Z,12Z,15Z)-octadecatetraenoyl-CoA(4-)  (mitochondrion)
   Genes: HGNC:2330

70. carnitine O-palmitoyltransferase (TMNDNCCPT1)
   (R)-carnitine + (5Z,8Z,11Z,14Z,17Z)-icosapentaenoyl-CoA(4-) => coenzyme A(4-) + Timnodonyl carnitine  (cytoplasm)
   Genes: HGNC:18540 or HGNC:2328 or HGNC:2329

71. transport into the mitochondria (carnitine) (TMNDNCCRNt)
   Timnodonyl carnitine [cytoplasm] => Timnodonyl carnitine [mitochondrion]
   Genes: HGNC:1421

72. carnitine transferase (TMNDNCCPT2)
   coenzyme A(4-) + Timnodonyl carnitine => (R)-carnitine + (5Z,8Z,11Z,14Z,17Z)-icosapentaenoyl-CoA(4-)  (mitochondrion)
   Genes: HGNC:2330

73. carnitine acyltransferase I (TTDCPT1)
   (R)-carnitine + myristoyl-CoA(4-) => coenzyme A(4-) + O-tetradecanoyl-L-carnitine  (cytoplasm)
   Genes: HGNC:18540 or HGNC:2328 or HGNC:2329

74. carnitine O-palmitoyltransferase (VACCCPT1)
   (R)-carnitine + (11E)-octadecenoyl-CoA(4-) => coenzyme A(4-) + (R)-oleoylcarnitine  (cytoplasm)
   Genes: HGNC:18540 or HGNC:2328 or HGNC:2329

75. transport into the mitochondria (carnitine) (VACCCRNt)
   (R)-oleoylcarnitine [cytoplasm] => (R)-oleoylcarnitine [mitochondrion]
   Genes: HGNC:1421

76. carnitine transferase (VACCCPT2)
   coenzyme A(4-) + (R)-oleoylcarnitine => (R)-carnitine + (11E)-octadecenoyl-CoA(4-)  (mitochondrion)
   Genes: HGNC:2330

77. carnitine acyltransferase II (TTDCPT2)
   coenzyme A(4-) + O-tetradecanoyl-L-carnitine => (R)-carnitine + myristoyl-CoA(4-)  (mitochondrion)
   Genes: HGNC:2330

78. carnitine acyltransferase II (C180CPT2)
   coenzyme A(4-) + stearoylcarnitine => (R)-carnitine + stearoyl-CoA(4-)  (mitochondrion)
   Genes: HGNC:2330

79. carnitine acyltransferase II (C160CPT2), EC 2.3.1.21
   coenzyme A(4-) + O-palmitoyl-L-carnitine => (R)-carnitine + palmitoyl-CoA(4-)  (mitochondrion)
   Genes: HGNC:2330

80. 2,6 dimethylheptanoyl crn transport (DMHPTCRNt)
   2,6 dimethylheptanoyl carnitine [cytoplasm] <=> 2,6 dimethylheptanoyl carnitine [mitochondrion]

Genes: HGNC:18540, HGNC:2328, HGNC:2329, HGNC:2330, HGNC:2342, HGNC:1421